# Hormone-sensitive lipase (gene LIPE, UniProt Q05469, HMDBP00531, locus 19q13.2); also called HSL (part 1 of 28)

Organism: Homo sapiens
EC: 3.1.1.79, 3.1.1.23
Location: Cell membrane; Cytoplasm; Membrane; cytosol; caveola
General function: Involved in hydrolase activity
Specific function: In adipose tissue and heart, it primarily hydrolyzes stored triglycerides to free fatty acids, while in steroidogenic tissues, it principally converts cholesteryl esters to free cholesterol for steroid hormone production.
Domains: Abhydrolase_3 (PF07859), HSL_N (PF06350)

## Reactions
Monoacylglycerol + Water = Glycerol + a carboxylate (experimental data)

## Pathways
Insulin signaling pathway (map04910); triacylglycerol degradation

## Associated metabolites
Cyclic AMP; Glycerol; Water; TG(16:0/16:0/18:0); TG(16:0/16:0/20:0); TG(16:0/16:0/16:1(9Z)); TG(16:0/16:0/18:1(9Z)); TG(16:0/16:0/20:1(11Z)); TG(16:0/16:0/18:2(9Z,12Z)); TG(16:0/16:0/20:4(5Z,8Z,11Z,14Z)); TG(16:0/18:0/18:0); TG(16:0/18:0/20:0); TG(16:0/18:0/18:1(9Z)); TG(16:0/18:0/20:1(11Z)); TG(16:0/18:0/18:2(9Z,12Z)); TG(16:0/18:0/20:4(5Z,8Z,11Z,14Z)); TG(16:0/20:0/20:0); TG(16:0/20:0/20:1(11Z)); TG(16:0/20:0/20:4(5Z,8Z,11Z,14Z)); TG(16:0/16:1(9Z)/18:0); TG(16:0/16:1(9Z)/20:0); TG(16:0/16:1(9Z)/16:1(9Z)); TG(16:0/16:1(9Z)/18:1(9Z)); TG(16:0/16:1(9Z)/20:1(11Z)); TG(16:0/16:1(9Z)/18:2(9Z,12Z)); TG(16:0/16:1(9Z)/20:4(5Z,8Z,11Z,14Z)); TG(16:0/18:1(9Z)/20:0); TG(16:0/18:1(9Z)/18:1(9Z)); TG(16:0/18:1(9Z)/20:1(11Z)); TG(16:0/18:1(9Z)/18:2(9Z,12Z)); TG(16:0/18:1(9Z)/20:4(5Z,8Z,11Z,14Z)); TG(16:0/20:1(11Z)/20:1(11Z)); TG(16:0/20:1(11Z)/20:4(5Z,8Z,11Z,14Z)); TG(16:0/18:2(9Z,12Z)/20:0); TG(16:0/18:2(9Z,12Z)/20:1(11Z)); TG(16:0/18:2(9Z,12Z)/18:2(9Z,12Z)); TG(16:0/18:2(9Z,12Z)/20:4(5Z,8Z,11Z,14Z)); TG(16:0/20:4(5Z,8Z,11Z,14Z)/20:4(5Z,8Z,11Z,14Z)); TG(18:0/18:0/18:0); TG(18:0/18:0/20:0); TG(18:0/18:0/18:1(9Z)); TG(18:0/18:0/20:1(11Z)); TG(18:0/18:0/18:2(9Z,12Z)); TG(18:0/18:0/20:4(5Z,8Z,11Z,14Z)); TG(18:0/20:0/20:0); TG(18:0/20:0/20:1(11Z)); TG(18:0/20:0/20:4(5Z,8Z,11Z,14Z)); TG(18:0/18:1(9Z)/20:0); TG(18:0/18:1(9Z)/18:1(9Z)); TG(18:0/18:1(9Z)/20:1(11Z)); TG(18:0/18:1(9Z)/18:2(9Z,12Z)); TG(18:0/18:1(9Z)/20:4(5Z,8Z,11Z,14Z)); TG(18:0/20:1(11Z)/20:1(11Z)); TG(18:0/20:1(11Z)/20:4(5Z,8Z,11Z,14Z)); TG(18:0/18:2(9Z,12Z)/20:0); TG(18:0/18:2(9Z,12Z)/20:1(11Z)); TG(18:0/18:2(9Z,12Z)/18:2(9Z,12Z)); TG(18:0/18:2(9Z,12Z)/20:4(5Z,8Z,11Z,14Z)); TG(18:0/20:4(5Z,8Z,11Z,14Z)/20:4(5Z,8Z,11Z,14Z)); TG(20:0/20:0/20:0); TG(20:0/20:0/20:1(11Z)); TG(20:0/20:0/20:4(5Z,8Z,11Z,14Z)); TG(20:0/20:1(11Z)/20:1(11Z)); TG(20:0/20:1(11Z)/20:4(5Z,8Z,11Z,14Z)); TG(20:0/20:4(5Z,8Z,11Z,14Z)/20:4(5Z,8Z,11Z,14Z)); TG(16:1(9Z)/18:0/18:0); TG(16:1(9Z)/18:0/20:0); TG(16:1(9Z)/18:0/18:1(9Z)); TG(16:1(9Z)/18:0/20:1(11Z)); TG(16:1(9Z)/18:0/18:2(9Z,12Z)); TG(16:1(9Z)/18:0/20:4(5Z,8Z,11Z,14Z)); TG(16:1(9Z)/20:0/20:0); TG(16:1(9Z)/20:0/20:1(11Z)); TG(16:1(9Z)/20:0/20:4(5Z,8Z,11Z,14Z)); TG(16:1(9Z)/16:1(9Z)/18:0); TG(16:1(9Z)/16:1(9Z)/20:0); TG(16:1(9Z)/16:1(9Z)/18:1(9Z)); TG(16:1(9Z)/16:1(9Z)/20:1(11Z)); TG(16:1(9Z)/16:1(9Z)/18:2(9Z,12Z)); TG(16:1(9Z)/16:1(9Z)/20:4(5Z,8Z,11Z,14Z)); TG(16:1(9Z)/18:1(9Z)/20:0); TG(16:1(9Z)/18:1(9Z)/18:1(9Z)); TG(16:1(9Z)/18:1(9Z)/20:1(11Z)); TG(16:1(9Z)/18:1(9Z)/18:2(9Z,12Z)); TG(16:1(9Z)/18:1(9Z)/20:4(5Z,8Z,11Z,14Z)); TG(16:1(9Z)/20:1(11Z)/20:1(11Z)); TG(16:1(9Z)/20:1(11Z)/20:4(5Z,8Z,11Z,14Z)); TG(16:1(9Z)/18:2(9Z,12Z)/20:0); TG(16:1(9Z)/18:2(9Z,12Z)/20:1(11Z)); TG(16:1(9Z)/18:2(9Z,12Z)/18:2(9Z,12Z)); TG(16:1(9Z)/18:2(9Z,12Z)/20:4(5Z,8Z,11Z,14Z)); TG(16:1(9Z)/20:4(5Z,8Z,11Z,14Z)/20:4(5Z,8Z,11Z,14Z)); TG(18:1(9Z)/20:0/20:0); TG(18:1(9Z)/20:0/20:1(11Z)); TG(18:1(9Z)/20:0/20:4(5Z,8Z,11Z,14Z)); TG(18:1(9Z)/18:1(9Z)/20:0); TG(18:1(9Z)/18:1(9Z)/20:1(11Z)); TG(18:1(9Z)/18:1(9Z)/18:2(9Z,12Z)); TG(18:1(9Z)/18:1(9Z)/20:4(5Z,8Z,11Z,14Z)); TG(18:1(9Z)/20:1(11Z)/20:1(11Z)); TG(18:1(9Z)/20:1(11Z)/20:4(5Z,8Z,11Z,14Z)); TG(18:1(9Z)/18:2(9Z,12Z)/20:0); TG(18:1(9Z)/18:2(9Z,12Z)/20:1(11Z)); TG(18:1(9Z)/18:2(9Z,12Z)/18:2(9Z,12Z)); TG(18:1(9Z)/18:2(9Z,12Z)/20:4(5Z,8Z,11Z,14Z)); TG(18:1(9Z)/20:4(5Z,8Z,11Z,14Z)/20:4(5Z,8Z,11Z,14Z)); TG(20:1(11Z)/20:1(11Z)/20:1(11Z)); TG(20:1(11Z)/20:1(11Z)/20:4(5Z,8Z,11Z,14Z)); TG(20:1(11Z)/20:4(5Z,8Z,11Z,14Z)/20:4(5Z,8Z,11Z,14Z)); TG(18:2(9Z,12Z)/20:0/20:0); TG(18:2(9Z,12Z)/20:0/20:1(11Z)); TG(18:2(9Z,12Z)/20:0/20:4(5Z,8Z,11Z,14Z)); TG(18:2(9Z,12Z)/20:1(11Z)/20:1(11Z)); TG(18:2(9Z,12Z)/20:1(11Z)/20:4(5Z,8Z,11Z,14Z)); TG(18:2(9Z,12Z)/18:2(9Z,12Z)/20:0); TG(18:2(9Z,12Z)/18:2(9Z,12Z)/20:1(11Z)); TG(18:2(9Z,12Z)/18:2(9Z,12Z)/18:2(9Z,12Z)); TG(18:2(9Z,12Z)/18:2(9Z,12Z)/20:4(5Z,8Z,11Z,14Z)); TG(18:2(9Z,12Z)/20:4(5Z,8Z,11Z,14Z)/20:4(5Z,8Z,11Z,14Z)); TG(20:4(5Z,8Z,11Z,14Z)/20:4(5Z,8Z,11Z,14Z)/20:4(5Z,8Z,11Z,14Z)); DG(16:0/16:0/0:0); DG(16:0/16:1(9Z)/0:0); DG(16:0/18:0/0:0); DG(16:0/18:1(11Z)/0:0); DG(16:0/18:1(9Z)/0:0); DG(16:0/18:2(9Z,12Z)/0:0); DG(16:0/20:0/0:0); DG(16:0/20:1(11Z)/0:0); DG(16:0/20:4(5Z,8Z,11Z,14Z)/0:0); DG(16:1(9Z)/16:1(9Z)/0:0); DG(16:1(9Z)/18:0/0:0); DG(16:1(9Z)/18:1(9Z)/0:0); DG(16:1(9Z)/18:2(9Z,12Z)/0:0); DG(16:1(9Z)/20:0/0:0); DG(16:1(9Z)/20:1(11Z)/0:0); DG(16:1(9Z)/20:4(5Z,8Z,11Z,14Z)/0:0); DG(18:0/16:0/0:0); DG(18:0/18:0/0:0); DG(18:0/18:1(9Z)/0:0); DG(18:0/18:2(9Z,12Z)/0:0); DG(18:0/20:0/0:0); DG(18:0/20:1(11Z)/0:0); DG(18:0/20:4(5Z,8Z,11Z,14Z)/0:0); DG(18:1(9Z)/16:0/0:0); DG(18:1(9Z)/18:1(9Z)/0:0); DG(18:1(9Z)/18:2(9Z,12Z)/0:0); DG(18:1(9Z)/20:0/0:0); DG(18:1(9Z)/20:1(11Z)/0:0); DG(18:1(9Z)/20:4(5Z,8Z,11Z,14Z)/0:0); DG(18:2(9Z,12Z)/18:2(9Z,12Z)/0:0); DG(18:2(9Z,12Z)/20:0/0:0); DG(18:2(9Z,12Z)/20:1(11Z)/0:0); DG(18:2(9Z,12Z)/20:4(5Z,8Z,11Z,14Z)/0:0); DG(20:0/20:0/0:0); DG(20:0/20:1(11Z)/0:0); DG(20:0/20:4(5Z,8Z,11Z,14Z)/0:0); DG(20:1(11Z)/20:1(11Z)/0:0); DG(20:1(11Z)/20:4(5Z,8Z,11Z,14Z)/0:0); DG(20:4(5Z,8Z,11Z,14Z)/20:4(5Z,8Z,11Z,14Z)/0:0); TG(12:0/12:0/12:0); DG(14:0/14:0/0:0); DG(14:0/14:1(9Z)/0:0); DG(14:0/15:0/0:0); DG(14:0/16:0/0:0); DG(14:0/16:1(9Z)/0:0); DG(14:0/18:0/0:0); DG(14:0/18:1(11Z)/0:0); DG(14:0/18:1(9Z)/0:0); DG(14:0/18:2(9Z,12Z)/0:0); DG(14:0/18:3(6Z,9Z,12Z)/0:0); DG(14:0/18:3(9Z,12Z,15Z)/0:0); DG(14:0/18:4(6Z,9Z,12Z,15Z)/0:0); DG(14:0/20:0/0:0); DG(14:0/20:1(11Z)/0:0); DG(14:0/20:2(11Z,14Z)/0:0); DG(14:0/20:3(5Z,8Z,11Z)/0:0); DG(14:0/20:3(8Z,11Z,14Z)/0:0); DG(14:0/20:4(5Z,8Z,11Z,14Z)/0:0); DG(14:0/20:4(8Z,11Z,14Z,17Z)/0:0); DG(14:0/20:5(5Z,8Z,11Z,14Z,17Z)/0:0); DG(14:0/22:0/0:0); DG(14:0/22:1(13Z)/0:0); DG(14:0/22:2(13Z,16Z)/0:0); DG(14:0/22:4(7Z,10Z,13Z,16Z)/0:0); DG(14:0/22:5(4Z,7Z,10Z,13Z,16Z)/0:0); DG(14:0/22:5(7Z,10Z,13Z,16Z,19Z)/0:0); DG(14:0/22:6(4Z,7Z,10Z,13Z,16Z,19Z)/0:0); DG(14:0/24:0/0:0); DG(14:0/24:1(15Z)/0:0); DG(14:1(9Z)/14:0/0:0); DG(14:1(9Z)/14:1(9Z)/0:0); DG(14:1(9Z)/15:0/0:0); DG(14:1(9Z)/16:0/0:0); DG(14:1(9Z)/16:1(9Z)/0:0); DG(14:1(9Z)/18:0/0:0); DG(14:1(9Z)/18:1(11Z)/0:0); DG(14:1(9Z)/18:1(9Z)/0:0); DG(14:1(9Z)/18:2(9Z,12Z)/0:0); DG(14:1(9Z)/18:3(6Z,9Z,12Z)/0:0); DG(14:1(9Z)/18:3(9Z,12Z,15Z)/0:0); DG(14:1(9Z)/18:4(6Z,9Z,12Z,15Z)/0:0); DG(14:1(9Z)/20:0/0:0); DG(14:1(9Z)/20:1(11Z)/0:0); DG(14:1(9Z)/20:2(11Z,14Z)/0:0); DG(14:1(9Z)/20:3(5Z,8Z,11Z)/0:0); DG(14:1(9Z)/20:3(8Z,11Z,14Z)/0:0); DG(14:1(9Z)/20:4(5Z,8Z,11Z,14Z)/0:0); DG(14:1(9Z)/20:4(8Z,11Z,14Z,17Z)/0:0); DG(14:1(9Z)/20:5(5Z,8Z,11Z,14Z,17Z)/0:0); DG(14:1(9Z)/22:0/0:0); DG(14:1(9Z)/22:1(13Z)/0:0); DG(14:1(9Z)/22:2(13Z,16Z)/0:0); DG(14:1(9Z)/22:4(7Z,10Z,13Z,16Z)/0:0); DG(14:1(9Z)/22:5(4Z,7Z,10Z,13Z,16Z)/0:0); DG(14:1(9Z)/22:5(7Z,10Z,13Z,16Z,19Z)/0:0); DG(14:1(9Z)/22:6(4Z,7Z,10Z,13Z,16Z,19Z)/0:0); DG(14:1(9Z)/24:0/0:0); DG(14:1(9Z)/24:1(15Z)/0:0); DG(15:0/14:0/0:0); DG(15:0/14:1(9Z)/0:0); DG(15:0/15:0/0:0); DG(15:0/16:0/0:0); DG(15:0/16:1(9Z)/0:0); DG(15:0/18:0/0:0); DG(15:0/18:1(11Z)/0:0); DG(15:0/18:1(9Z)/0:0); DG(15:0/18:2(9Z,12Z)/0:0); DG(15:0/18:3(6Z,9Z,12Z)/0:0); DG(15:0/18:3(9Z,12Z,15Z)/0:0); DG(15:0/18:4(6Z,9Z,12Z,15Z)/0:0); DG(15:0/20:0/0:0); DG(15:0/20:1(11Z)/0:0); DG(15:0/20:2(11Z,14Z)/0:0); DG(15:0/20:3(5Z,8Z,11Z)/0:0); DG(15:0/20:3(8Z,11Z,14Z)/0:0); DG(15:0/20:4(5Z,8Z,11Z,14Z)/0:0); DG(15:0/20:4(8Z,11Z,14Z,17Z)/0:0); DG(15:0/20:5(5Z,8Z,11Z,14Z,17Z)/0:0); DG(15:0/22:0/0:0); DG(15:0/22:1(13Z)/0:0); DG(15:0/22:2(13Z,16Z)/0:0); DG(15:0/22:4(7Z,10Z,13Z,16Z)/0:0); DG(15:0/22:5(4Z,7Z,10Z,13Z,16Z)/0:0); DG(15:0/22:5(7Z,10Z,13Z,16Z,19Z)/0:0); DG(15:0/22:6(4Z,7Z,10Z,13Z,16Z,19Z)/0:0); DG(15:0/24:0/0:0); DG(15:0/24:1(15Z)/0:0); DG(16:0/14:0/0:0); DG(16:0/14:1(9Z)/0:0); DG(16:0/15:0/0:0); DG(16:0/18:3(6Z,9Z,12Z)/0:0); DG(16:0/18:3(9Z,12Z,15Z)/0:0); DG(16:0/18:4(6Z,9Z,12Z,15Z)/0:0); DG(16:0/20:2(11Z,14Z)/0:0); DG(16:0/20:3(5Z,8Z,11Z)/0:0); DG(16:0/20:3(8Z,11Z,14Z)/0:0); DG(16:0/20:4(8Z,11Z,14Z,17Z)/0:0); DG(16:0/20:5(5Z,8Z,11Z,14Z,17Z)/0:0); DG(16:0/22:0/0:0); DG(16:0/22:1(13Z)/0:0); DG(16:0/22:2(13Z,16Z)/0:0); DG(16:0/22:4(7Z,10Z,13Z,16Z)/0:0); DG(16:0/22:5(4Z,7Z,10Z,13Z,16Z)/0:0); DG(16:0/22:5(7Z,10Z,13Z,16Z,19Z)/0:0); DG(16:0/22:6(4Z,7Z,10Z,13Z,16Z,19Z)/0:0); DG(16:0/24:0/0:0); DG(16:0/24:1(15Z)/0:0); DG(16:1(9Z)/14:0/0:0); DG(16:1(9Z)/14:1(9Z)/0:0); DG(16:1(9Z)/15:0/0:0); DG(16:1(9Z)/16:0/0:0); DG(16:1(9Z)/18:1(11Z)/0:0); DG(16:1(9Z)/18:3(6Z,9Z,12Z)/0:0); DG(16:1(9Z)/18:3(9Z,12Z,15Z)/0:0); DG(16:1(9Z)/18:4(6Z,9Z,12Z,15Z)/0:0); DG(16:1(9Z)/20:2(11Z,14Z)/0:0); DG(16:1(9Z)/20:3(5Z,8Z,11Z)/0:0); DG(16:1(9Z)/20:3(8Z,11Z,14Z)/0:0); DG(16:1(9Z)/20:4(8Z,11Z,14Z,17Z)/0:0); DG(16:1(9Z)/20:5(5Z,8Z,11Z,14Z,17Z)/0:0); DG(16:1(9Z)/22:0/0:0); DG(16:1(9Z)/22:1(13Z)/0:0); DG(16:1(9Z)/22:2(13Z,16Z)/0:0); DG(16:1(9Z)/22:4(7Z,10Z,13Z,16Z)/0:0); DG(16:1(9Z)/22:5(4Z,7Z,10Z,13Z,16Z)/0:0); DG(16:1(9Z)/22:5(7Z,10Z,13Z,16Z,19Z)/0:0); DG(16:1(9Z)/22:6(4Z,7Z,10Z,13Z,16Z,19Z)/0:0); DG(16:1(9Z)/24:0/0:0); DG(16:1(9Z)/24:1(15Z)/0:0); DG(18:0/14:0/0:0); DG(18:0/14:1(9Z)/0:0); DG(18:0/15:0/0:0); DG(18:0/16:1(9Z)/0:0); DG(18:0/18:1(11Z)/0:0); DG(18:0/18:3(6Z,9Z,12Z)/0:0); DG(18:0/18:3(9Z,12Z,15Z)/0:0); DG(18:0/18:4(6Z,9Z,12Z,15Z)/0:0); DG(18:0/20:2(11Z,14Z)/0:0); DG(18:0/20:3(5Z,8Z,11Z)/0:0); DG(18:0/20:3(8Z,11Z,14Z)/0:0); DG(18:0/20:4(8Z,11Z,14Z,17Z)/0:0); DG(18:0/20:5(5Z,8Z,11Z,14Z,17Z)/0:0); DG(18:0/22:0/0:0); DG(18:0/22:1(13Z)/0:0); DG(18:0/22:2(13Z,16Z)/0:0); DG(18:0/22:4(7Z,10Z,13Z,16Z)/0:0); DG(18:0/22:5(4Z,7Z,10Z,13Z,16Z)/0:0); DG(18:0/22:5(7Z,10Z,13Z,16Z,19Z)/0:0); DG(18:0/22:6(4Z,7Z,10Z,13Z,16Z,19Z)/0:0); DG(18:0/24:0/0:0); DG(18:0/24:1(15Z)/0:0); DG(18:1(11Z)/14:0/0:0); DG(18:1(11Z)/14:1(9Z)/0:0); DG(18:1(11Z)/15:0/0:0); DG(18:1(11Z)/16:0/0:0); DG(18:1(11Z)/16:1(9Z)/0:0); DG(18:1(11Z)/18:0/0:0); DG(18:1(11Z)/18:1(11Z)/0:0); DG(18:1(11Z)/18:1(9Z)/0:0); DG(18:1(11Z)/18:2(9Z,12Z)/0:0); DG(18:1(11Z)/18:3(6Z,9Z,12Z)/0:0); DG(18:1(11Z)/18:3(9Z,12Z,15Z)/0:0); DG(18:1(11Z)/18:4(6Z,9Z,12Z,15Z)/0:0); DG(18:1(11Z)/20:0/0:0); DG(18:1(11Z)/20:1(11Z)/0:0); DG(18:1(11Z)/20:2(11Z,14Z)/0:0); DG(18:1(11Z)/20:3(5Z,8Z,11Z)/0:0); DG(18:1(11Z)/20:3(8Z,11Z,14Z)/0:0); DG(18:1(11Z)/20:4(5Z,8Z,11Z,14Z)/0:0); DG(18:1(11Z)/20:4(8Z,11Z,14Z,17Z)/0:0); DG(18:1(11Z)/20:5(5Z,8Z,11Z,14Z,17Z)/0:0); DG(18:1(11Z)/22:0/0:0); DG(18:1(11Z)/22:1(13Z)/0:0); DG(18:1(11Z)/22:2(13Z,16Z)/0:0); DG(18:1(11Z)/22:4(7Z,10Z,13Z,16Z)/0:0); DG(18:1(11Z)/22:5(4Z,7Z,10Z,13Z,16Z)/0:0); DG(18:1(11Z)/22:5(7Z,10Z,13Z,16Z,19Z)/0:0); DG(18:1(11Z)/22:6(4Z,7Z,10Z,13Z,16Z,19Z)/0:0); DG(18:1(11Z)/24:0/0:0); DG(18:1(11Z)/24:1(15Z)/0:0); DG(18:1(9Z)/14:0/0:0); DG(18:1(9Z)/14:1(9Z)/0:0); DG(18:1(9Z)/15:0/0:0); DG(18:1(9Z)/16:1(9Z)/0:0); DG(18:1(9Z)/18:0/0:0); DG(18:1(9Z)/18:1(11Z)/0:0); DG(18:1(9Z)/18:3(6Z,9Z,12Z)/0:0); DG(18:1(9Z)/18:3(9Z,12Z,15Z)/0:0); DG(18:1(9Z)/18:4(6Z,9Z,12Z,15Z)/0:0); DG(18:1(9Z)/20:2(11Z,14Z)/0:0); DG(18:1(9Z)/20:3(5Z,8Z,11Z)/0:0); DG(18:1(9Z)/20:3(8Z,11Z,14Z)/0:0); DG(18:1(9Z)/20:4(8Z,11Z,14Z,17Z)/0:0); DG(18:1(9Z)/20:5(5Z,8Z,11Z,14Z,17Z)/0:0); DG(18:1(9Z)/22:0/0:0); DG(18:1(9Z)/22:1(13Z)/0:0); DG(18:1(9Z)/22:2(13Z,16Z)/0:0); DG(18:1(9Z)/22:4(7Z,10Z,13Z,16Z)/0:0); DG(18:1(9Z)/22:5(4Z,7Z,10Z,13Z,16Z)/0:0); DG(18:1(9Z)/22:5(7Z,10Z,13Z,16Z,19Z)/0:0); DG(18:1(9Z)/22:6(4Z,7Z,10Z,13Z,16Z,19Z)/0:0); DG(18:1(9Z)/24:0/0:0); DG(18:1(9Z)/24:1(15Z)/0:0); DG(18:2(9Z,12Z)/14:0/0:0); DG(18:2(9Z,12Z)/14:1(9Z)/0:0); DG(18:2(9Z,12Z)/15:0/0:0); DG(18:2(9Z,12Z)/16:0/0:0); DG(18:2(9Z,12Z)/16:1(9Z)/0:0); DG(18:2(9Z,12Z)/18:0/0:0); DG(18:2(9Z,12Z)/18:1(11Z)/0:0); DG(18:2(9Z,12Z)/18:1(9Z)/0:0); DG(18:2(9Z,12Z)/18:3(6Z,9Z,12Z)/0:0); DG(18:2(9Z,12Z)/18:3(9Z,12Z,15Z)/0:0); DG(18:2(9Z,12Z)/18:4(6Z,9Z,12Z,15Z)/0:0); DG(18:2(9Z,12Z)/20:2(11Z,14Z)/0:0); DG(18:2(9Z,12Z)/20:3(5Z,8Z,11Z)/0:0); DG(18:2(9Z,12Z)/20:3(8Z,11Z,14Z)/0:0); DG(18:2(9Z,12Z)/20:4(8Z,11Z,14Z,17Z)/0:0); DG(18:2(9Z,12Z)/20:5(5Z,8Z,11Z,14Z,17Z)/0:0); DG(18:2(9Z,12Z)/22:0/0:0); DG(18:2(9Z,12Z)/22:1(13Z)/0:0); DG(18:2(9Z,12Z)/22:2(13Z,16Z)/0:0); DG(18:2(9Z,12Z)/22:4(7Z,10Z,13Z,16Z)/0:0); DG(18:2(9Z,12Z)/22:5(4Z,7Z,10Z,13Z,16Z)/0:0); DG(18:2(9Z,12Z)/22:5(7Z,10Z,13Z,16Z,19Z)/0:0); DG(18:2(9Z,12Z)/22:6(4Z,7Z,10Z,13Z,16Z,19Z)/0:0); DG(18:2(9Z,12Z)/24:0/0:0); DG(18:2(9Z,12Z)/24:1(15Z)/0:0); DG(18:3(6Z,9Z,12Z)/14:0/0:0); DG(18:3(6Z,9Z,12Z)/14:1(9Z)/0:0); DG(18:3(6Z,9Z,12Z)/15:0/0:0); DG(18:3(6Z,9Z,12Z)/16:0/0:0); DG(18:3(6Z,9Z,12Z)/16:1(9Z)/0:0); DG(18:3(6Z,9Z,12Z)/18:0/0:0); DG(18:3(6Z,9Z,12Z)/18:1(11Z)/0:0); DG(18:3(6Z,9Z,12Z)/18:1(9Z)/0:0); DG(18:3(6Z,9Z,12Z)/18:2(9Z,12Z)/0:0); DG(18:3(6Z,9Z,12Z)/18:3(6Z,9Z,12Z)/0:0); DG(18:3(6Z,9Z,12Z)/18:3(9Z,12Z,15Z)/0:0); DG(18:3(6Z,9Z,12Z)/18:4(6Z,9Z,12Z,15Z)/0:0); DG(18:3(6Z,9Z,12Z)/20:0/0:0); DG(18:3(6Z,9Z,12Z)/20:1(11Z)/0:0); DG(18:3(6Z,9Z,12Z)/20:2(11Z,14Z)/0:0); DG(18:3(6Z,9Z,12Z)/20:3(5Z,8Z,11Z)/0:0); DG(18:3(6Z,9Z,12Z)/20:3(8Z,11Z,14Z)/0:0); DG(18:3(6Z,9Z,12Z)/20:4(5Z,8Z,11Z,14Z)/0:0); DG(18:3(6Z,9Z,12Z)/20:4(8Z,11Z,14Z,17Z)/0:0); DG(18:3(6Z,9Z,12Z)/20:5(5Z,8Z,11Z,14Z,17Z)/0:0); DG(18:3(6Z,9Z,12Z)/22:0/0:0); DG(18:3(6Z,9Z,12Z)/22:1(13Z)/0:0); DG(18:3(6Z,9Z,12Z)/22:2(13Z,16Z)/0:0); DG(18:3(6Z,9Z,12Z)/22:4(7Z,10Z,13Z,16Z)/0:0); DG(18:3(6Z,9Z,12Z)/22:5(4Z,7Z,10Z,13Z,16Z)/0:0); DG(18:3(6Z,9Z,12Z)/22:5(7Z,10Z,13Z,16Z,19Z)/0:0); DG(18:3(6Z,9Z,12Z)/22:6(4Z,7Z,10Z,13Z,16Z,19Z)/0:0); DG(18:3(6Z,9Z,12Z)/24:0/0:0); DG(18:3(6Z,9Z,12Z)/24:1(15Z)/0:0); DG(18:3(9Z,12Z,15Z)/14:0/0:0); DG(18:3(9Z,12Z,15Z)/14:1(9Z)/0:0); DG(18:3(9Z,12Z,15Z)/15:0/0:0); DG(18:3(9Z,12Z,15Z)/16:0/0:0); DG(18:3(9Z,12Z,15Z)/16:1(9Z)/0:0); DG(18:3(9Z,12Z,15Z)/18:0/0:0); DG(18:3(9Z,12Z,15Z)/18:1(11Z)/0:0); DG(18:3(9Z,12Z,15Z)/18:1(9Z)/0:0); DG(18:3(9Z,12Z,15Z)/18:2(9Z,12Z)/0:0); DG(18:3(9Z,12Z,15Z)/18:3(6Z,9Z,12Z)/0:0); DG(18:3(9Z,12Z,15Z)/18:3(9Z,12Z,15Z)/0:0); DG(18:3(9Z,12Z,15Z)/18:4(6Z,9Z,12Z,15Z)/0:0); DG(18:3(9Z,12Z,15Z)/20:0/0:0); DG(18:3(9Z,12Z,15Z)/20:1(11Z)/0:0); DG(18:3(9Z,12Z,15Z)/20:2(11Z,14Z)/0:0); DG(18:3(9Z,12Z,15Z)/20:3(5Z,8Z,11Z)/0:0); DG(18:3(9Z,12Z,15Z)/20:3(8Z,11Z,14Z)/0:0); DG(18:3(9Z,12Z,15Z)/20:4(5Z,8Z,11Z,14Z)/0:0); DG(18:3(9Z,12Z,15Z)/20:4(8Z,11Z,14Z,17Z)/0:0); DG(18:3(9Z,12Z,15Z)/20:5(5Z,8Z,11Z,14Z,17Z)/0:0); DG(18:3(9Z,12Z,15Z)/22:0/0:0); DG(18:3(9Z,12Z,15Z)/22:1(13Z)/0:0); DG(18:3(9Z,12Z,15Z)/22:2(13Z,16Z)/0:0); DG(18:3(9Z,12Z,15Z)/22:4(7Z,10Z,13Z,16Z)/0:0); DG(18:3(9Z,12Z,15Z)/22:5(4Z,7Z,10Z,13Z,16Z)/0:0); DG(18:3(9Z,12Z,15Z)/22:5(7Z,10Z,13Z,16Z,19Z)/0:0); DG(18:3(9Z,12Z,15Z)/22:6(4Z,7Z,10Z,13Z,16Z,19Z)/0:0); DG(18:3(9Z,12Z,15Z)/24:0/0:0); DG(18:3(9Z,12Z,15Z)/24:1(15Z)/0:0); DG(18:4(6Z,9Z,12Z,15Z)/14:0/0:0); DG(18:4(6Z,9Z,12Z,15Z)/14:1(9Z)/0:0); DG(18:4(6Z,9Z,12Z,15Z)/15:0/0:0); DG(18:4(6Z,9Z,12Z,15Z)/16:0/0:0); DG(18:4(6Z,9Z,12Z,15Z)/16:1(9Z)/0:0); DG(18:4(6Z,9Z,12Z,15Z)/18:0/0:0); DG(18:4(6Z,9Z,12Z,15Z)/18:1(11Z)/0:0); DG(18:4(6Z,9Z,12Z,15Z)/18:1(9Z)/0:0); DG(18:4(6Z,9Z,12Z,15Z)/18:2(9Z,12Z)/0:0); DG(18:4(6Z,9Z,12Z,15Z)/18:3(6Z,9Z,12Z)/0:0); DG(18:4(6Z,9Z,12Z,15Z)/18:3(9Z,12Z,15Z)/0:0); DG(18:4(6Z,9Z,12Z,15Z)/18:4(6Z,9Z,12Z,15Z)/0:0); DG(18:4(6Z,9Z,12Z,15Z)/20:0/0:0); DG(18:4(6Z,9Z,12Z,15Z)/20:1(11Z)/0:0); DG(18:4(6Z,9Z,12Z,15Z)/20:2(11Z,14Z)/0:0); DG(18:4(6Z,9Z,12Z,15Z)/20:3(5Z,8Z,11Z)/0:0); DG(18:4(6Z,9Z,12Z,15Z)/20:3(8Z,11Z,14Z)/0:0); DG(18:4(6Z,9Z,12Z,15Z)/20:4(5Z,8Z,11Z,14Z)/0:0); DG(18:4(6Z,9Z,12Z,15Z)/20:4(8Z,11Z,14Z,17Z)/0:0); DG(18:4(6Z,9Z,12Z,15Z)/20:5(5Z,8Z,11Z,14Z,17Z)/0:0); DG(18:4(6Z,9Z,12Z,15Z)/22:0/0:0); DG(18:4(6Z,9Z,12Z,15Z)/22:1(13Z)/0:0); DG(18:4(6Z,9Z,12Z,15Z)/22:2(13Z,16Z)/0:0); DG(18:4(6Z,9Z,12Z,15Z)/22:4(7Z,10Z,13Z,16Z)/0:0); DG(18:4(6Z,9Z,12Z,15Z)/22:5(4Z,7Z,10Z,13Z,16Z)/0:0); DG(18:4(6Z,9Z,12Z,15Z)/22:5(7Z,10Z,13Z,16Z,19Z)/0:0); DG(18:4(6Z,9Z,12Z,15Z)/22:6(4Z,7Z,10Z,13Z,16Z,19Z)/0:0); DG(18:4(6Z,9Z,12Z,15Z)/24:0/0:0); DG(18:4(6Z,9Z,12Z,15Z)/24:1(15Z)/0:0); DG(20:0/14:0/0:0); DG(20:0/14:1(9Z)/0:0); DG(20:0/15:0/0:0); DG(20:0/16:0/0:0); DG(20:0/16:1(9Z)/0:0); DG(20:0/18:0/0:0); DG(20:0/18:1(11Z)/0:0); DG(20:0/18:1(9Z)/0:0); DG(20:0/18:2(9Z,12Z)/0:0); DG(20:0/18:3(6Z,9Z,12Z)/0:0); DG(20:0/18:3(9Z,12Z,15Z)/0:0); DG(20:0/18:4(6Z,9Z,12Z,15Z)/0:0); DG(20:0/20:2(11Z,14Z)/0:0); DG(20:0/20:3(5Z,8Z,11Z)/0:0); DG(20:0/20:3(8Z,11Z,14Z)/0:0); DG(20:0/20:4(8Z,11Z,14Z,17Z)/0:0); DG(20:0/20:5(5Z,8Z,11Z,14Z,17Z)/0:0); DG(20:0/22:0/0:0); DG(20:0/22:1(13Z)/0:0); DG(20:0/22:2(13Z,16Z)/0:0); DG(20:0/22:4(7Z,10Z,13Z,16Z)/0:0); DG(20:0/22:5(4Z,7Z,10Z,13Z,16Z)/0:0); DG(20:0/22:5(7Z,10Z,13Z,16Z,19Z)/0:0); DG(20:0/22:6(4Z,7Z,10Z,13Z,16Z,19Z)/0:0); DG(20:0/24:0/0:0); DG(20:0/24:1(15Z)/0:0); DG(20:1(11Z)/14:0/0:0); DG(20:1(11Z)/14:1(9Z)/0:0); DG(20:1(11Z)/15:0/0:0); DG(20:1(11Z)/16:0/0:0); DG(20:1(11Z)/16:1(9Z)/0:0); DG(20:1(11Z)/18:0/0:0); DG(20:1(11Z)/18:1(11Z)/0:0); DG(20:1(11Z)/18:1(9Z)/0:0); DG(20:1(11Z)/18:2(9Z,12Z)/0:0); DG(20:1(11Z)/18:3(6Z,9Z,12Z)/0:0); DG(20:1(11Z)/18:3(9Z,12Z,15Z)/0:0); DG(20:1(11Z)/18:4(6Z,9Z,12Z,15Z)/0:0); DG(20:1(11Z)/20:0/0:0); DG(20:1(11Z)/20:2(11Z,14Z)/0:0); DG(20:1(11Z)/20:3(5Z,8Z,11Z)/0:0); DG(20:1(11Z)/20:3(8Z,11Z,14Z)/0:0); DG(20:1(11Z)/20:4(8Z,11Z,14Z,17Z)/0:0); DG(20:1(11Z)/20:5(5Z,8Z,11Z,14Z,17Z)/0:0); DG(20:1(11Z)/22:0/0:0); DG(20:1(11Z)/22:1(13Z)/0:0); DG(20:1(11Z)/22:2(13Z,16Z)/0:0); DG(20:1(11Z)/22:4(7Z,10Z,13Z,16Z)/0:0); DG(20:1(11Z)/22:5(4Z,7Z,10Z,13Z,16Z)/0:0); DG(20:1(11Z)/22:5(7Z,10Z,13Z,16Z,19Z)/0:0); DG(20:1(11Z)/22:6(4Z,7Z,10Z,13Z,16Z,19Z)/0:0); DG(20:1(11Z)/24:0/0:0); DG(20:1(11Z)/24:1(15Z)/0:0); DG(20:2(11Z,14Z)/14:0/0:0); DG(20:2(11Z,14Z)/14:1(9Z)/0:0); DG(20:2(11Z,14Z)/15:0/0:0); DG(20:2(11Z,14Z)/16:0/0:0); DG(20:2(11Z,14Z)/16:1(9Z)/0:0); DG(20:2(11Z,14Z)/18:0/0:0); DG(20:2(11Z,14Z)/18:1(11Z)/0:0); DG(20:2(11Z,14Z)/18:1(9Z)/0:0); DG(20:2(11Z,14Z)/18:2(9Z,12Z)/0:0); DG(20:2(11Z,14Z)/18:3(6Z,9Z,12Z)/0:0); DG(20:2(11Z,14Z)/18:3(9Z,12Z,15Z)/0:0); DG(20:2(11Z,14Z)/18:4(6Z,9Z,12Z,15Z)/0:0); DG(20:2(11Z,14Z)/20:0/0:0); DG(20:2(11Z,14Z)/20:1(11Z)/0:0); DG(20:2(11Z,14Z)/20:2(11Z,14Z)/0:0); DG(20:2(11Z,14Z)/20:3(5Z,8Z,11Z)/0:0); DG(20:2(11Z,14Z)/20:3(8Z,11Z,14Z)/0:0); DG(20:2(11Z,14Z)/20:4(5Z,8Z,11Z,14Z)/0:0); DG(20:2(11Z,14Z)/20:4(8Z,11Z,14Z,17Z)/0:0); DG(20:2(11Z,14Z)/20:5(5Z,8Z,11Z,14Z,17Z)/0:0); DG(20:2(11Z,14Z)/22:0/0:0); DG(20:2(11Z,14Z)/22:1(13Z)/0:0); DG(20:2(11Z,14Z)/22:2(13Z,16Z)/0:0); DG(20:2(11Z,14Z)/22:4(7Z,10Z,13Z,16Z)/0:0); DG(20:2(11Z,14Z)/22:5(4Z,7Z,10Z,13Z,16Z)/0:0); DG(20:2(11Z,14Z)/22:5(7Z,10Z,13Z,16Z,19Z)/0:0); DG(20:2(11Z,14Z)/22:6(4Z,7Z,10Z,13Z,16Z,19Z)/0:0); DG(20:2(11Z,14Z)/24:0/0:0); DG(20:2(11Z,14Z)/24:1(15Z)/0:0); DG(20:3(5Z,8Z,11Z)/14:0/0:0); DG(20:3(5Z,8Z,11Z)/14:1(9Z)/0:0); DG(20:3(5Z,8Z,11Z)/15:0/0:0); DG(20:3(5Z,8Z,11Z)/16:0/0:0); DG(20:3(5Z,8Z,11Z)/16:1(9Z)/0:0); DG(20:3(5Z,8Z,11Z)/18:0/0:0); DG(20:3(5Z,8Z,11Z)/18:1(11Z)/0:0); DG(20:3(5Z,8Z,11Z)/18:1(9Z)/0:0); DG(20:3(5Z,8Z,11Z)/18:2(9Z,12Z)/0:0); DG(20:3(5Z,8Z,11Z)/18:3(6Z,9Z,12Z)/0:0); DG(20:3(5Z,8Z,11Z)/18:3(9Z,12Z,15Z)/0:0); DG(20:3(5Z,8Z,11Z)/18:4(6Z,9Z,12Z,15Z)/0:0); DG(20:3(5Z,8Z,11Z)/20:0/0:0); DG(20:3(5Z,8Z,11Z)/20:1(11Z)/0:0); DG(20:3(5Z,8Z,11Z)/20:2(11Z,14Z)/0:0); DG(20:3(5Z,8Z,11Z)/20:3(5Z,8Z,11Z)/0:0); DG(20:3(5Z,8Z,11Z)/20:3(8Z,11Z,14Z)/0:0); DG(20:3(5Z,8Z,11Z)/20:4(5Z,8Z,11Z,14Z)/0:0); DG(20:3(5Z,8Z,11Z)/20:4(8Z,11Z,14Z,17Z)/0:0); DG(20:3(5Z,8Z,11Z)/20:5(5Z,8Z,11Z,14Z,17Z)/0:0); DG(20:3(5Z,8Z,11Z)/22:0/0:0); DG(20:3(5Z,8Z,11Z)/22:1(13Z)/0:0); DG(20:3(5Z,8Z,11Z)/22:2(13Z,16Z)/0:0); DG(20:3(5Z,8Z,11Z)/22:4(7Z,10Z,13Z,16Z)/0:0); DG(20:3(5Z,8Z,11Z)/22:5(4Z,7Z,10Z,13Z,16Z)/0:0); DG(20:3(5Z,8Z,11Z)/22:5(7Z,10Z,13Z,16Z,19Z)/0:0); DG(20:3(5Z,8Z,11Z)/22:6(4Z,7Z,10Z,13Z,16Z,19Z)/0:0); DG(20:3(5Z,8Z,11Z)/24:0/0:0); DG(20:3(5Z,8Z,11Z)/24:1(15Z)/0:0); DG(20:3(8Z,11Z,14Z)/14:0/0:0); DG(20:3(8Z,11Z,14Z)/14:1(9Z)/0:0); DG(20:3(8Z,11Z,14Z)/15:0/0:0); DG(20:3(8Z,11Z,14Z)/16:0/0:0); DG(20:3(8Z,11Z,14Z)/16:1(9Z)/0:0); DG(20:3(8Z,11Z,14Z)/18:0/0:0); DG(20:3(8Z,11Z,14Z)/18:1(11Z)/0:0); DG(20:3(8Z,11Z,14Z)/18:1(9Z)/0:0); DG(20:3(8Z,11Z,14Z)/18:2(9Z,12Z)/0:0); DG(20:3(8Z,11Z,14Z)/18:3(6Z,9Z,12Z)/0:0); DG(20:3(8Z,11Z,14Z)/18:3(9Z,12Z,15Z)/0:0); DG(20:3(8Z,11Z,14Z)/18:4(6Z,9Z,12Z,15Z)/0:0); DG(20:3(8Z,11Z,14Z)/20:0/0:0); DG(20:3(8Z,11Z,14Z)/20:1(11Z)/0:0); DG(20:3(8Z,11Z,14Z)/20:2(11Z,14Z)/0:0); DG(20:3(8Z,11Z,14Z)/20:3(5Z,8Z,11Z)/0:0); DG(20:3(8Z,11Z,14Z)/20:3(8Z,11Z,14Z)/0:0); DG(20:3(8Z,11Z,14Z)/20:4(5Z,8Z,11Z,14Z)/0:0); DG(20:3(8Z,11Z,14Z)/20:4(8Z,11Z,14Z,17Z)/0:0); DG(20:3(8Z,11Z,14Z)/20:5(5Z,8Z,11Z,14Z,17Z)/0:0); DG(20:3(8Z,11Z,14Z)/22:0/0:0); DG(20:3(8Z,11Z,14Z)/22:1(13Z)/0:0); DG(20:3(8Z,11Z,14Z)/22:2(13Z,16Z)/0:0); DG(20:3(8Z,11Z,14Z)/22:4(7Z,10Z,13Z,16Z)/0:0); DG(20:3(8Z,11Z,14Z)/22:5(4Z,7Z,10Z,13Z,16Z)/0:0); DG(20:3(8Z,11Z,14Z)/22:5(7Z,10Z,13Z,16Z,19Z)/0:0); DG(20:3(8Z,11Z,14Z)/22:6(4Z,7Z,10Z,13Z,16Z,19Z)/0:0); DG(20:3(8Z,11Z,14Z)/24:0/0:0); DG(20:3(8Z,11Z,14Z)/24:1(15Z)/0:0); DG(20:4(5Z,8Z,11Z,14Z)/14:0/0:0); DG(20:4(5Z,8Z,11Z,14Z)/14:1(9Z)/0:0); DG(20:4(5Z,8Z,11Z,14Z)/15:0/0:0); DG(20:4(5Z,8Z,11Z,14Z)/16:0/0:0); DG(20:4(5Z,8Z,11Z,14Z)/16:1(9Z)/0:0); DG(20:4(5Z,8Z,11Z,14Z)/18:0/0:0); DG(20:4(5Z,8Z,11Z,14Z)/18:1(11Z)/0:0); DG(20:4(5Z,8Z,11Z,14Z)/18:1(9Z)/0:0); DG(20:4(5Z,8Z,11Z,14Z)/18:2(9Z,12Z)/0:0); DG(20:4(5Z,8Z,11Z,14Z)/18:3(6Z,9Z,12Z)/0:0); DG(20:4(5Z,8Z,11Z,14Z)/18:3(9Z,12Z,15Z)/0:0); DG(20:4(5Z,8Z,11Z,14Z)/18:4(6Z,9Z,12Z,15Z)/0:0); DG(20:4(5Z,8Z,11Z,14Z)/20:0/0:0); DG(20:4(5Z,8Z,11Z,14Z)/20:1(11Z)/0:0); DG(20:4(5Z,8Z,11Z,14Z)/20:2(11Z,14Z)/0:0); DG(20:4(5Z,8Z,11Z,14Z)/20:3(5Z,8Z,11Z)/0:0); DG(20:4(5Z,8Z,11Z,14Z)/20:3(8Z,11Z,14Z)/0:0); DG(20:4(5Z,8Z,11Z,14Z)/20:4(8Z,11Z,14Z,17Z)/0:0); DG(20:4(5Z,8Z,11Z,14Z)/20:5(5Z,8Z,11Z,14Z,17Z)/0:0); DG(20:4(5Z,8Z,11Z,14Z)/22:0/0:0); DG(20:4(5Z,8Z,11Z,14Z)/22:1(13Z)/0:0); DG(20:4(5Z,8Z,11Z,14Z)/22:2(13Z,16Z)/0:0); DG(20:4(5Z,8Z,11Z,14Z)/22:4(7Z,10Z,13Z,16Z)/0:0); DG(20:4(5Z,8Z,11Z,14Z)/22:5(4Z,7Z,10Z,13Z,16Z)/0:0); DG(20:4(5Z,8Z,11Z,14Z)/22:5(7Z,10Z,13Z,16Z,19Z)/0:0); DG(20:4(5Z,8Z,11Z,14Z)/22:6(4Z,7Z,10Z,13Z,16Z,19Z)/0:0); DG(20:4(5Z,8Z,11Z,14Z)/24:0/0:0); DG(20:4(5Z,8Z,11Z,14Z)/24:1(15Z)/0:0); DG(20:4(8Z,11Z,14Z,17Z)/14:0/0:0); DG(20:4(8Z,11Z,14Z,17Z)/14:1(9Z)/0:0); DG(20:4(8Z,11Z,14Z,17Z)/15:0/0:0); DG(20:4(8Z,11Z,14Z,17Z)/16:0/0:0); DG(20:4(8Z,11Z,14Z,17Z)/16:1(9Z)/0:0); DG(20:4(8Z,11Z,14Z,17Z)/18:0/0:0); DG(20:4(8Z,11Z,14Z,17Z)/18:1(11Z)/0:0); DG(20:4(8Z,11Z,14Z,17Z)/18:1(9Z)/0:0); DG(20:4(8Z,11Z,14Z,17Z)/18:2(9Z,12Z)/0:0); DG(20:4(8Z,11Z,14Z,17Z)/18:3(6Z,9Z,12Z)/0:0); DG(20:4(8Z,11Z,14Z,17Z)/18:3(9Z,12Z,15Z)/0:0); DG(20:4(8Z,11Z,14Z,17Z)/18:4(6Z,9Z,12Z,15Z)/0:0); DG(20:4(8Z,11Z,14Z,17Z)/20:0/0:0); DG(20:4(8Z,11Z,14Z,17Z)/20:1(11Z)/0:0); DG(20:4(8Z,11Z,14Z,17Z)/20:2(11Z,14Z)/0:0); DG(20:4(8Z,11Z,14Z,17Z)/20:3(5Z,8Z,11Z)/0:0); DG(20:4(8Z,11Z,14Z,17Z)/20:3(8Z,11Z,14Z)/0:0); DG(20:4(8Z,11Z,14Z,17Z)/20:4(5Z,8Z,11Z,14Z)/0:0); DG(20:4(8Z,11Z,14Z,17Z)/20:4(8Z,11Z,14Z,17Z)/0:0); DG(20:4(8Z,11Z,14Z,17Z)/20:5(5Z,8Z,11Z,14Z,17Z)/0:0); DG(20:4(8Z,11Z,14Z,17Z)/22:0/0:0); DG(20:4(8Z,11Z,14Z,17Z)/22:1(13Z)/0:0); DG(20:4(8Z,11Z,14Z,17Z)/22:2(13Z,16Z)/0:0); DG(20:4(8Z,11Z,14Z,17Z)/22:4(7Z,10Z,13Z,16Z)/0:0); DG(20:4(8Z,11Z,14Z,17Z)/22:5(4Z,7Z,10Z,13Z,16Z)/0:0); DG(20:4(8Z,11Z,14Z,17Z)/22:5(7Z,10Z,13Z,16Z,19Z)/0:0); DG(20:4(8Z,11Z,14Z,17Z)/22:6(4Z,7Z,10Z,13Z,16Z,19Z)/0:0); DG(20:4(8Z,11Z,14Z,17Z)/24:0/0:0); DG(20:4(8Z,11Z,14Z,17Z)/24:1(15Z)/0:0); DG(20:5(5Z,8Z,11Z,14Z,17Z)/14:0/0:0); DG(20:5(5Z,8Z,11Z,14Z,17Z)/14:1(9Z)/0:0); DG(20:5(5Z,8Z,11Z,14Z,17Z)/15:0/0:0); DG(20:5(5Z,8Z,11Z,14Z,17Z)/16:0/0:0); DG(20:5(5Z,8Z,11Z,14Z,17Z)/16:1(9Z)/0:0); DG(20:5(5Z,8Z,11Z,14Z,17Z)/18:0/0:0); DG(20:5(5Z,8Z,11Z,14Z,17Z)/18:1(11Z)/0:0); DG(20:5(5Z,8Z,11Z,14Z,17Z)/18:1(9Z)/0:0)